Cell Envelope Biosynthesis in Weissella cibaria CH2
Subsystem of EMBL GEMs Weissella cibaria CH2, a genome-scale metabolic model of Weissella cibaria CH2. It holds 89 reactions and 27 genes.
The model file names no subsystems; reactions are grouped by the subsystem or pathway that their identifiers have in BiGG, VMH, KEGG or MetaCyc, so a group may be only a fragment of its pathway.

1. 3-oxoacyl-[acyl-carrier-protein] reductase (n-C4:0), EC 1.1.1.100
   Acetoacetyl-ACP + H+ + NADPH <=> (3R)-3-Hydroxyacyl-[acyl-carrier protein] + NADP+  (cytosol)
   Genes: AUC62_RS07460 [WP_010374173_1] or WP_060655030.1

2. 3-hydroxyacyl-[acyl-carrier-protein] dehydratase (n-C4:0), EC 4.2.1.58
   (3R)-3-Hydroxyacyl-[acyl-carrier protein] => But-2-enoyl-[acyl-carrier protein] + H2O  (cytosol)
   Genes: fabZ [WP_010374183_1] or WP_043712314.1

3. Enoyl-[acyl-carrier-protein] reductase (NADH) (n-C4:0), EC 2.3.1.-
   But-2-enoyl-[acyl-carrier protein] + H+ + NADH => Butyryl-ACP (n-C4:0ACP) + NAD+  (cytosol)
   Genes: WP_060655413.1

4. 3-oxoacyl-[acyl-carrier-protein] synthase (n-C6:0), EC 2.3.1.86
   Butyryl-ACP (n-C4:0ACP) + H+ + Malonyl-[acyl-carrier protein] => 3-Oxohexanoyl-[acyl-carrier protein] + Acyl carrier protein + CO2  (cytosol)
   Genes: fabF [WP_010374171_1] or WP_060655414.1

5. 3-oxoacyl-[acyl-carrier-protein] reductase (n-C6:0), EC 2.3.1.86
   3-Oxohexanoyl-[acyl-carrier protein] + H+ + NADPH <=> (R)-3-Hydroxyhexanoyl-[acyl-carrier protein] + NADP+  (cytosol)
   Genes: AUC62_RS07460 [WP_010374173_1] or WP_060655030.1

6. 3-hydroxyacyl-[acyl-carrier-protein] dehydratase (n-C6:0), EC 4.2.1.59
   (R)-3-Hydroxyhexanoyl-[acyl-carrier protein] => H2O + Trans-Hex-2-enoyl-[acyl-carrier protein]  (cytosol)
   Genes: fabZ [WP_010374183_1] or WP_043712314.1

7. Enoyl-[acyl-carrier-protein] reductase (NADH) (n-C6:0), EC 2.3.1.-
   H+ + NADH + Trans-Hex-2-enoyl-[acyl-carrier protein] => Hexanoyl-ACP (n-C6:0ACP) + NAD+  (cytosol)
   Genes: WP_060655413.1

8. 3-oxoacyl-[acyl-carrier-protein] synthase (n-C8:0), EC 2.3.1.86
   H+ + Hexanoyl-ACP (n-C6:0ACP) + Malonyl-[acyl-carrier protein] => 3-Oxooctanoyl-[acyl-carrier protein] + Acyl carrier protein + CO2  (cytosol)
   Genes: fabF [WP_010374171_1] or WP_060655414.1

9. 3-oxoacyl-[acyl-carrier-protein] reductase (n-C8:0), EC 2.3.1.86
   3-Oxooctanoyl-[acyl-carrier protein] + H+ + NADPH <=> (R)-3-Hydroxyoctanoyl-[acyl-carrier protein] + NADP+  (cytosol)
   Genes: AUC62_RS07460 [WP_010374173_1] or WP_060655030.1

10. 3-hydroxyacyl-[acyl-carrier-protein] dehydratase (n-C8:0), EC 4.2.1.59
   (R)-3-Hydroxyoctanoyl-[acyl-carrier protein] => H2O + Trans-Oct-2-enoyl-[acyl-carrier protein]  (cytosol)
   Genes: fabZ [WP_010374183_1] or WP_043712314.1

11. Enoyl-[acyl-carrier-protein] reductase (NADH) (n-C8:0), EC 2.3.1.-
   H+ + NADH + Trans-Oct-2-enoyl-[acyl-carrier protein] => NAD+ + Octanoyl-ACP (n-C8:0ACP)  (cytosol)
   Genes: WP_060655413.1

12. 3-oxoacyl-[acyl-carrier-protein] synthase (n-C10:0), EC 2.3.1.86
   H+ + Malonyl-[acyl-carrier protein] + Octanoyl-ACP (n-C8:0ACP) => 3-Oxodecanoyl-[acyl-carrier protein] + Acyl carrier protein + CO2  (cytosol)
   Genes: fabF [WP_010374171_1] or WP_060655414.1

13. 3-oxoacyl-[acyl-carrier-protein] reductase (n-C10:0), EC 2.3.1.86
   3-Oxodecanoyl-[acyl-carrier protein] + H+ + NADPH <=> (R)-3-Hydroxydecanoyl-[acyl-carrier protein] + NADP+  (cytosol)
   Genes: AUC62_RS07460 [WP_010374173_1] or WP_060655030.1

14. 3-hydroxyacyl-[acyl-carrier-protein] dehydratase (n-C10:0), EC 4.2.1.59
   (R)-3-Hydroxydecanoyl-[acyl-carrier protein] => H2O + Trans-Dec-2-enoyl-[acyl-carrier protein]  (cytosol)
   Genes: fabZ [WP_010374183_1] or WP_043712314.1

15. Enoyl-[acyl-carrier-protein] reductase (NADH) (n-C10:0), EC 2.3.1.-
   H+ + NADH + Trans-Dec-2-enoyl-[acyl-carrier protein] => Decanoyl-ACP (n-C10:0ACP) + NAD+  (cytosol)
   Genes: WP_060655413.1

16. 3-oxoacyl-[acyl-carrier-protein] synthase (n-C12:0), EC 2.3.1.86
   Decanoyl-ACP (n-C10:0ACP) + H+ + Malonyl-[acyl-carrier protein] => 3-Oxododecanoyl-[acyl-carrier protein] + Acyl carrier protein + CO2  (cytosol)
   Genes: fabF [WP_010374171_1] or WP_060655414.1

17. 3-oxoacyl-[acyl-carrier-protein] reductase (n-C12:0), EC 2.3.1.86
   3-Oxododecanoyl-[acyl-carrier protein] + H+ + NADPH <=> (R)-3-Hydroxydodecanoyl-[acyl-carrier protein] + NADP+  (cytosol)
   Genes: AUC62_RS07460 [WP_010374173_1] or WP_060655030.1

18. 3-hydroxyacyl-[acyl-carrier-protein] dehydratase (n-C12:0), EC 4.2.1.59
   (R)-3-Hydroxydodecanoyl-[acyl-carrier protein] => H2O + Trans-Dodec-2-enoyl-[acyl-carrier protein]  (cytosol)
   Genes: fabZ [WP_010374183_1] or WP_043712314.1

19. Enoyl-[acyl-carrier-protein] reductase (NADH) (n-C12:0), EC 2.3.1.-
   H+ + NADH + Trans-Dodec-2-enoyl-[acyl-carrier protein] => Dodecanoyl-ACP (n-C12:0ACP) + NAD+  (cytosol)
   Genes: WP_060655413.1

20. 3-oxoacyl-[acyl-carrier-protein] synthase (n-C14:0), EC 2.3.1.86
   Dodecanoyl-ACP (n-C12:0ACP) + H+ + Malonyl-[acyl-carrier protein] => 3-Oxotetradecanoyl-[acyl-carrier protein] + Acyl carrier protein + CO2  (cytosol)
   Genes: fabF [WP_010374171_1] or WP_060655414.1

21. 3-oxoacyl-[acyl-carrier-protein] reductase (n-C14:0), EC 2.3.1.86
   3-Oxotetradecanoyl-[acyl-carrier protein] + H+ + NADPH <=> (R)-3-Hydroxytetradecanoyl-[acyl-carrier protein] + NADP+  (cytosol)
   Genes: AUC62_RS07460 [WP_010374173_1] or WP_060655030.1

22. 3-hydroxyacyl-[acyl-carrier-protein] dehydratase (n-C14:0), EC 4.2.1.59
   (R)-3-Hydroxytetradecanoyl-[acyl-carrier protein] => H2O + Trans-Tetradec-2-enoyl-[acyl-carrier protein]  (cytosol)
   Genes: fabZ [WP_010374183_1] or WP_043712314.1

23. Enoyl-[acyl-carrier-protein] reductase (NADH) (n-C14:0), EC 2.3.1.-
   H+ + NADH + Trans-Tetradec-2-enoyl-[acyl-carrier protein] => Myristoyl-ACP (n-C14:0ACP) + NAD+  (cytosol)
   Genes: WP_060655413.1

24. 3-oxoacyl-[acyl-carrier-protein] synthase (n-C16:0), EC 2.3.1.86
   H+ + Malonyl-[acyl-carrier protein] + Myristoyl-ACP (n-C14:0ACP) => 3-Oxohexadecanoyl-[acyl-carrier protein] + Acyl carrier protein + CO2  (cytosol)
   Genes: fabF [WP_010374171_1] or WP_060655414.1

25. 3-oxoacyl-[acyl-carrier-protein] reductase (n-C16:0), EC 2.3.1.86
   3-Oxohexadecanoyl-[acyl-carrier protein] + H+ + NADPH <=> R-3-hydroxypalmitoyl-[acyl-carrier protein] + NADP+  (cytosol)
   Genes: AUC62_RS07460 [WP_010374173_1] or WP_060655030.1

26. 3-hydroxyacyl-[acyl-carrier-protein] dehydratase (n-C16:0), EC 4.2.1.59
   R-3-hydroxypalmitoyl-[acyl-carrier protein] => H2O + Trans-Hexadec-2-enoyl-[acyl-carrier protein]  (cytosol)
   Genes: fabZ [WP_010374183_1] or WP_043712314.1

27. Enoyl-[acyl-carrier-protein] reductase (NADH) (n-C16:0), EC 1.3.1.9
   H+ + NADH + Trans-Hexadec-2-enoyl-[acyl-carrier protein] => NAD+ + Palmitoyl-ACP (n-C16:0ACP)  (cytosol)
   Genes: WP_060655413.1

28. 3-oxoacyl-[acyl-carrier-protein] synthase (n-C18:0), EC 2.3.1.41
   H+ + Malonyl-[acyl-carrier protein] + Palmitoyl-ACP (n-C16:0ACP) => 3-Oxooctadecanoyl-[acyl-carrier protein] + Acyl carrier protein + CO2  (cytosol)
   Genes: fabF [WP_010374171_1] or WP_060655414.1

29. 3-oxoacyl-[acyl-carrier-protein] reductase (n-C18:0), EC 1.1.1.100
   3-Oxooctadecanoyl-[acyl-carrier protein] + H+ + NADPH <=> (R)-3-Hydroxyoctadecanoyl-[acyl-carrier protein] + NADP+  (cytosol)
   Genes: AUC62_RS07460 [WP_010374173_1] or WP_060655030.1

30. 3-hydroxyacyl-[acyl-carrier-protein] dehydratase (n-C18:0), EC 4.2.1.61
   (R)-3-Hydroxyoctadecanoyl-[acyl-carrier protein] => H2O + Trans-octadec-2-enoyl-[acyl-carrier protein]  (cytosol)
   Genes: fabZ [WP_010374183_1] or WP_043712314.1

31. Enoyl-[acyl-carrier-protein] reductase (NADH) (n-C18:0), EC 1.3.1.9
   H+ + NADH + Trans-octadec-2-enoyl-[acyl-carrier protein] => NAD+ + Octadecanoyl-ACP (n-C18:0ACP)  (cytosol)
   Genes: WP_060655413.1

32. Acyl-[acyl-carrier-protein] synthetase (n-C14:0), EC 6.2.1.20
   Acyl carrier protein + ATP + Tetradecanoate (n-C14:0) => AMP + Myristoyl-ACP (n-C14:0ACP) + Diphosphate  (cytosol)

33. Acyl-[acyl-carrier-protein] synthetase  (n-C16:0), EC 6.2.1.20
   Acyl carrier protein + ATP + Hexadecanoate (n-C16:0) => AMP + Palmitoyl-ACP (n-C16:0ACP) + Diphosphate  (cytosol)

34. Acyl-[acyl-carrier-protein] synthetase  (n-C16:1)
   Acyl carrier protein + ATP + Hexadecenoate (n-C16:1) => AMP + Cis-hexadec-9-enoyl-[acyl-carrier protein] (n-C16:1) + Diphosphate  (cytosol)

35. 3-oxoacyl-[acyl-carrier-protein] synthase (n-C18:1), EC 2.3.1.179
   H+ + Cis-hexadec-9-enoyl-[acyl-carrier protein] (n-C16:1) + Malonyl-[acyl-carrier protein] => 3-oxo-cis-vacc-11-enoyl-[acyl-carrier protein] + Acyl carrier protein + CO2  (cytosol)
   Genes: fabF [WP_010374171_1] or WP_060655414.1

36. 3-oxoacyl-[acyl-carrier-protein] reductase (n-C18:1), EC 1.1.1.100
   3-oxo-cis-vacc-11-enoyl-[acyl-carrier protein] + H+ + NADPH => (R)-3-hydroxy-cis-vacc-11-enoyl-[acyl-carrier protein] + NADP+  (cytosol)
   Genes: AUC62_RS07460 [WP_010374173_1] or WP_060655030.1

37. 3-hydroxyacyl-[acyl-carrier-protein] dehydratase (n-C18:1), EC 4.2.1.61
   (R)-3-hydroxy-cis-vacc-11-enoyl-[acyl-carrier protein] => H2O + Trans-3-cis-11-vacceoyl-[acyl-carrier protein]  (cytosol)
   Genes: fabZ [WP_010374183_1] or WP_043712314.1

38. Enoyl-[acyl-carrier-protein] reductase (NADH) (n-C18:1), EC 1.3.1.9
   H+ + NADH + Trans-3-cis-11-vacceoyl-[acyl-carrier protein] => NAD+ + Cis-octadec-11-enoyl-[acyl-carrier protein] (n-C18:1)  (cytosol)
   Genes: WP_060655413.1

39. Acyl-[acyl-carrier-protein] synthetase  (n-C18:1)
   Acyl carrier protein + ATP + Octadecenoate (n-C18:1) => AMP + Cis-octadec-11-enoyl-[acyl-carrier protein] (n-C18:1) + Diphosphate  (cytosol)

40. Acyl-[acyl-carrier-protein] synthetase  (n-C18:0), EC 6.2.1.20
   Acyl carrier protein + ATP + Octadecanoate (n-C18:0) => AMP + Octadecanoyl-ACP (n-C18:0ACP) + Diphosphate  (cytosol)

41. Acyl-[acyl-carrier-protein] synthetase  (n-C12:0), EC 6.2.1.
   Acyl carrier protein + ATP + Dodecanoate (n-C12:0) => AMP + Dodecanoyl-ACP (n-C12:0ACP) + Diphosphate  (cytosol)

42. Trans-2-decenoyl-ACP isomerase
   Trans-Dec-2-enoyl-[acyl-carrier protein] <=> Cis-dec-3-enoyl-[acyl-carrier protein] (n-C10:1)  (cytosol)
   Genes: fabZ [WP_010374183_1]

43. 3-oxoacyl-[acyl-carrier-protein] synthase (n-C12:1), EC 2.3.1.41
   Cis-dec-3-enoyl-[acyl-carrier protein] (n-C10:1) + H+ + Malonyl-[acyl-carrier protein] => 3-oxo-cis-dodec-5-enoyl-[acyl-carrier protein] + Acyl carrier protein + CO2  (cytosol)
   Genes: fabF [WP_010374171_1] or WP_060655414.1

44. 3-oxoacyl-[acyl-carrier-protein] reductase (n-C12:1), EC 1.1.1.100
   3-oxo-cis-dodec-5-enoyl-[acyl-carrier protein] + H+ + NADPH => (R)-3-hydroxy-cis-dodec-5-enoyl-[acyl-carrier protein] + NADP+  (cytosol)
   Genes: AUC62_RS07460 [WP_010374173_1] or WP_060655030.1

45. 3-hydroxyacyl-[acyl-carrier-protein] dehydratase (n-C12:1), EC 4.2.1.61
   (R)-3-hydroxy-cis-dodec-5-enoyl-[acyl-carrier protein] => H2O + Trans-3-cis-5-dodecenoyl-[acyl-carrier protein]  (cytosol)
   Genes: fabZ [WP_010374183_1] or WP_043712314.1

46. Enoyl-[acyl-carrier-protein] reductase (NADH) (n-C12:1), EC 1.3.1.9
   H+ + NADH + Trans-3-cis-5-dodecenoyl-[acyl-carrier protein] => Cis-dodec-5-enoyl-[acyl-carrier protein] (n-C12:1) + NAD+  (cytosol)
   Genes: WP_060655413.1

47. 3-oxoacyl-[acyl-carrier-protein] synthase (n-C14:1), EC 2.3.1.41
   Cis-dodec-5-enoyl-[acyl-carrier protein] (n-C12:1) + H+ + Malonyl-[acyl-carrier protein] => 3-oxo-cis-myristol-7-eoyl-[acyl-carrier protein] + Acyl carrier protein + CO2  (cytosol)
   Genes: fabF [WP_010374171_1] or WP_060655414.1

48. 3-oxoacyl-[acyl-carrier-protein] reductase (n-C14:1), EC 1.1.1.100
   3-oxo-cis-myristol-7-eoyl-[acyl-carrier protein] + H+ + NADPH => (R)-3-hydroxy-cis-myristol-7-eoyl-[acyl-carrier protein] + NADP+  (cytosol)
   Genes: AUC62_RS07460 [WP_010374173_1] or WP_060655030.1

49. 3-hydroxyacyl-[acyl-carrier-protein] dehydratase (n-C14:1), EC 4.2.1.61
   (R)-3-hydroxy-cis-myristol-7-eoyl-[acyl-carrier protein] => H2O + Trans-3-cis-7-myristoleoyl-[acyl-carrier protein]  (cytosol)
   Genes: fabZ [WP_010374183_1] or WP_043712314.1

50. Enoyl-[acyl-carrier-protein] reductase (NADH) (n-C14:1), EC 1.3.1.9
   H+ + NADH + Trans-3-cis-7-myristoleoyl-[acyl-carrier protein] => NAD+ + Cis-tetradec-7-enoyl-[acyl-carrier protein] (n-C14:1)  (cytosol)
   Genes: WP_060655413.1

51. 3-oxoacyl-[acyl-carrier-protein] synthase (n-C16:1), EC 2.3.1.41
   H+ + Malonyl-[acyl-carrier protein] + Cis-tetradec-7-enoyl-[acyl-carrier protein] (n-C14:1) => 3-oxo-cis-palm-9-eoyl-[acyl-carrier protein] + Acyl carrier protein + CO2  (cytosol)
   Genes: fabF [WP_010374171_1] or WP_060655414.1

52. 3-oxoacyl-[acyl-carrier-protein] reductase (n-C16:1), EC 1.1.1.100
   3-oxo-cis-palm-9-eoyl-[acyl-carrier protein] + H+ + NADPH => (R)-3-hydroxy-cis-palm-9-eoyl-[acyl-carrier protein] + NADP+  (cytosol)
   Genes: AUC62_RS07460 [WP_010374173_1] or WP_060655030.1

53. 3-hydroxyacyl-[acyl-carrier-protein] dehydratase (n-C16:1), EC 4.2.1.61
   (R)-3-hydroxy-cis-palm-9-eoyl-[acyl-carrier protein] => H2O + Trans-3-cis-9-palmitoleoyl-[acyl-carrier protein]  (cytosol)
   Genes: fabZ [WP_010374183_1] or WP_043712314.1

54. Enoyl-[acyl-carrier-protein] reductase (NADH) (n-C16:1), EC 1.3.1.9
   H+ + NADH + Trans-3-cis-9-palmitoleoyl-[acyl-carrier protein] => Cis-hexadec-9-enoyl-[acyl-carrier protein] (n-C16:1) + NAD+  (cytosol)
   Genes: WP_060655413.1

55. D-alanine-D-alanine ligase (reversible), EC 6.3.2.4
   2 D-Alanine + ATP <=> ADP + D-Alanyl-D-alanine + H+ + Phosphate  (cytosol)
   Genes: WP_043707655.1

56. UDP-N-acetylmuramoyl-L-alanyl-D-glutamyl-meso-2,6-diaminopimeloyl-D-alanyl-D-alanine synthetase, EC 6.3.2.10
   D-Alanyl-D-alanine + ATP + UDP-N-acetylmuramoyl-L-alanyl-D-gamma-glutamyl-meso-2,6-diaminopimelate => ADP + H+ + Phosphate + UDP-N-acetylmuramoyl-L-alanyl-D-glutamyl-meso-2,6-diaminopimeloyl-D-alanyl-D-alanine  (cytosol)
   Genes: WP_060653540.1

57. Phospho-N-acetylmuramoyl-pentapeptide-transferase (meso-2,6-diaminopimelate), EC 2.7.8.13
   Undecaprenyl phosphate + UDP-N-acetylmuramoyl-L-alanyl-D-glutamyl-meso-2,6-diaminopimeloyl-D-alanyl-D-alanine => Undecaprenyl-diphospho-N-acetylmuramoyl-L-alanyl-D-glutamyl-meso-2,6-diaminopimeloyl-D-alanyl-D-alanine + UMP  (cytosol)
   Genes: WP_043708208.1

58. UDP-N-acetylglucosamine-N-acetylmuramyl-(pentapeptide)pyrophosphoryl-undecaprenol N-acetylglucosamine transferase, EC 2.4.1.227
   UDP-N-acetyl-D-glucosamine + Undecaprenyl-diphospho-N-acetylmuramoyl-L-alanyl-D-glutamyl-meso-2,6-diaminopimeloyl-D-alanyl-D-alanine => H+ + Undecaprenyl-diphospho-N-acetylmuramoyl-(N-acetylglucosamine)-L-ala-D-glu-meso-2,6-diaminopimeloyl-D-ala-D-ala + UDP  (cytosol)
   Genes: murG [WP_010372690_1]

59. Ethanolamine ammonia-lyase, EC 4.3.1.7
   Ethanolamine => Acetaldehyde + Ammonium  (cytosol)

60. Fatty-acid-CoA thioesterase (tetradecanoate), EC 3.1.2.2
   H2O + Tetradecanoyl-CoA (n-C14:0CoA) => CoA + H+ + Tetradecanoate (n-C14:0)  (cytosol)

61. Fatty-acid-CoA ligase (tetradecenoate transport via vectoral Co-A coupling)
   ATP [cytosol] + CoA [cytosol] + H+ [periplasm] + Tetradecenoate (n-C14:1) [periplasm] => AMP [cytosol] + H+ [cytosol] + Diphosphate [cytosol] + Tetradecenoyl-CoA (n-C14:1CoA) [cytosol]

62. Fatty-acid-CoA ligase (hexadecenoate transport via vectoral Co-A coupling)
   ATP [cytosol] + CoA [cytosol] + H+ [periplasm] + Hexadecenoate (n-C16:1) [periplasm] => AMP [cytosol] + H+ [cytosol] + Hexadecenoyl-CoA (n-C16:1CoA) [cytosol] + Diphosphate [cytosol]

63. Fatty-acid-CoA thioesterase (hexadecenoate)
   H2O + Hexadecenoyl-CoA (n-C16:1CoA) => CoA + H+ + Hexadecenoate (n-C16:1)  (cytosol)

64. Glucosamine-1-phosphate N-acetyltransferase, EC 2.3.1.157
   Acetyl-CoA + D-Glucosamine 1-phosphate => N-Acetyl-D-glucosamine 1-phosphate + CoA + H+  (cytosol)
   Genes: WP_060653614.1

65. UDP-N-acetylglucosamine diphosphorylase, EC 2.7.7.23
   N-Acetyl-D-glucosamine 1-phosphate + H+ + UTP => Diphosphate + UDP-N-acetyl-D-glucosamine  (cytosol)
   Genes: WP_060653614.1

66. UDP-N-acetylglucosamine 1-carboxyvinyltransferase, EC 2.5.1.7
   Phosphoenolpyruvate + UDP-N-acetyl-D-glucosamine => Phosphate + UDP-N-acetyl-3-O-(1-carboxyvinyl)-D-glucosamine  (cytosol)
   Genes: AUC62_RS09710 [WP_010372040_1]

67. UDP-N-acetylenolpyruvoylglucosamine reductase, EC 1.3.1.98
   H+ + NADPH + UDP-N-acetyl-3-O-(1-carboxyvinyl)-D-glucosamine => NADP+ + UDP-N-acetylmuramate  (cytosol)
   Genes: WP_060655451.1

68. UDP-N-acetylmuramoyl-L-alanine synthetase, EC 6.3.2.8
   L-Alanine + ATP + UDP-N-acetylmuramate => ADP + H+ + Phosphate + UDP-N-acetylmuramoyl-L-alanine  (cytosol)
   Genes: WP_060654965.1

69. UDP-N-acetylmuramoyl-L-alanyl-D-glutamate synthetase, EC 6.3.2.9
   ATP + D-Glutamate + UDP-N-acetylmuramoyl-L-alanine => ADP + H+ + Phosphate + UDP-N-acetylmuramoyl-L-alanyl-D-glutamate  (cytosol)
   Genes: WP_060654474.1

70. UDP-N-acetylmuramoyl-L-alanyl-D-glutamyl-meso-2,6-diaminopimelate synthetase, EC 6.3.2.13
   Meso-2,6-Diaminoheptanedioate + ATP + UDP-N-acetylmuramoyl-L-alanyl-D-glutamate => ADP + H+ + Phosphate + UDP-N-acetylmuramoyl-L-alanyl-D-gamma-glutamyl-meso-2,6-diaminopimelate  (cytosol)
   Genes: AUC62_RS01515 [WP_010369596_1] or WP_060655333.1

71. UTP-glucose-1-phosphate uridylyltransferase (irreversible), EC 2.7.7.9
   D-Glucose 1-phosphate + H+ + UTP => Diphosphate + UDPglucose  (cytosol)
   Genes: galU [WP_003608080_1]

72. UDPglucose 6-dehydrogenase, EC 1.1.1.22
   H2O + 2 NAD+ + UDPglucose => 3 H+ + 2 NADH + UDP-D-glucuronate  (cytosol)

73. Glutamine-fructose-6-phosphate transaminase, EC 2.6.1.16
   D-Fructose 6-phosphate + L-Glutamine => D-Glucosamine 6-phosphate + L-Glutamate  (cytosol)
   Genes: WP_060655107.1

74. Phosphoglucosamine mutase, EC 5.4.2.10
   D-Glucosamine 1-phosphate <=> D-Glucosamine 6-phosphate  (cytosol)
   Genes: WP_060655448.1

75. Glutamate racemase, EC 5.1.1.3
   D-Glutamate <=> L-Glutamate  (cytosol)
   Genes: WP_060654854.1

76. Murein D,D-carboxypeptidase (murein5p3p) (periplasm), EC 3.4.16.4
   H2O + Two linked disacharide pentapeptide and tripeptide murein units (uncrosslinked, middle of chain) => D-Alanine + Two linked disacharide tetrapeptide and tripeptide murein units (uncrosslinked, middle of chain)  (extracellular space)
   Genes: WP_060653978.1

77. Myo-inositol 1-phosphatase, EC 3.1.3.25
   H2O + 1D-myo-Inositol 1-phosphate => Myo-Inositol + Phosphate  (cytosol)
   Genes: WP_043708369.1

78. Murein polymerizing transglycosylase
   2 Undecaprenyl-diphospho-N-acetylmuramoyl-(N-acetylglucosamine)-L-ala-D-glu-meso-2,6-diaminopimeloyl-D-ala-D-ala => 2 H+ + Two linked disacharide pentapeptide murein units (uncrosslinked, middle of chain) + 2 Undecaprenyl diphosphate  (extracellular space)
   Genes: WP_060655604.1

79. Murein crosslinking transpeptidase 1A:(A2pm->D-ala) (periplasm)
   Two linked disacharide pentapeptide murein units (uncrosslinked, middle of chain) => D-Alanine + Two disacharide linked murein units, pentapeptide crosslinked tetrapeptide (A2pm->D-ala) (middle of chain)  (extracellular space)
   Genes: WP_060655604.1

80. Murein D,D-carboxypeptidase (murein5px4p) (periplasm), EC 3.4.16.4
   H2O + Two disacharide linked murein units, pentapeptide crosslinked tetrapeptide (A2pm->D-ala) (middle of chain) => D-Alanine + Two disacharide linked murein units, tetrapeptide corsslinked tetrapeptide (A2pm->D-ala) (middle of chain)  (extracellular space)
   Genes: WP_060653978.1

81. Murein crosslinking transpeptidase 1B:(A2pm->A2pm) (periplasm)
   Two linked disacharide pentapeptide murein units (uncrosslinked, middle of chain) => D-Alanyl-D-alanine + Two disacharide linked murein units, pentapeptide corsslinked tripeptide (A2pm->A2pm) (middle of chain)  (extracellular space)
   Genes: WP_060655604.1

82. Murein D,D-carboxypeptidase (murein5p5p) (periplasm), EC 3.4.16.4
   H2O + Two linked disacharide pentapeptide murein units (uncrosslinked, middle of chain) => D-Alanine + Two linked disacharide pentapeptide and tetrapeptide murein units (uncrosslinked, middle of chain)  (extracellular space)
   Genes: WP_060653978.1

83. Murein D,D-carboxypeptidase (murein5p4p) (periplasm), EC 3.4.16.4
   H2O + Two linked disacharide pentapeptide and tetrapeptide murein units (uncrosslinked, middle of chain) => D-Alanine + Two linked disacharide tetrapeptide murein units (uncrosslinked, middle of chain)  (extracellular space)
   Genes: WP_060653978.1

84. Murein polymerizing transglycosylase 2 (three linked units)
   Two linked disacharide pentapeptide murein units (uncrosslinked, middle of chain) + Undecaprenyl-diphospho-N-acetylmuramoyl-(N-acetylglucosamine)-L-ala-D-glu-meso-2,6-diaminopimeloyl-D-ala-D-ala => H+ + Three linked disacharide pentapeptide murein units (uncrosslinked, middle of chain) + Undecaprenyl diphosphate  (extracellular space)
   Genes: WP_060655604.1

85. Murein crosslinking transpeptidase 1A:(A2pm->D-ala) (periplasm)
   Three linked disacharide pentapeptide murein units (uncrosslinked, middle of chain) => 2 D-Alanine + Three disacharide linked murein units (pentapeptide crosslinked tetrapeptide (A2pm->D-ala) tetrapeptide corsslinked tetrapeptide (A2pm->D-ala)) (middle of chain)  (extracellular space)
   Genes: WP_060655604.1

86. Murein D,D-carboxypeptidase (murein5px4px4p) (periplasm), EC 3.4.16.4
   H2O + Three disacharide linked murein units (pentapeptide crosslinked tetrapeptide (A2pm->D-ala) tetrapeptide corsslinked tetrapeptide (A2pm->D-ala)) (middle of chain) => D-Alanine + Three disacharide linked murein units (tetrapeptide crosslinked tetrapeptide (A2pm->D-ala) & tetrapeptide corsslinked tetrapeptide (A2pm->D-ala)) (middle of chain)  (extracellular space)
   Genes: WP_060653978.1

87. Undecaprenyl-diphosphatase (periplasm)
   H2O + Undecaprenyl diphosphate => H+ + Phosphate + Undecaprenyl phosphate  (extracellular space)
   Genes: WP_060653807.1

88. Undecaprenyl-diphosphatase
   H2O + Undecaprenyl diphosphate => H+ + Phosphate + Undecaprenyl phosphate  (cytosol)
   Genes: WP_060653807.1

89. Undecaprenyl phosphate 4-amino-4-deoxy L-arabinose synthase
   Undecaprenyl phosphate + Uridine 5''-diphospho-{beta}-4-deoxy-4-amino-L-arabinose => Undecaprenyl phosphate-4-amino-4-deoxy-L-arabinose + UDP  (cytosol)
   Genes: WP_060655204.1

Genes: fabZ, WP_043712314.1, AUC62_RS07460, WP_060655030.1, fabF, WP_060655414.1, WP_043707655.1, WP_060655413.1, WP_060653614.1, galU, WP_060655107.1, WP_060654854.1, WP_060655604.1, WP_060653978.1, WP_043708369.1, WP_043708208.1, WP_060655448.1, AUC62_RS01515, WP_060655333.1, AUC62_RS09710, murG, WP_060654474.1, WP_060654965.1, WP_060655451.1, WP_060653807.1, WP_060653540.1, WP_060655204.1